A KEGG organism pathway
Organism: Vibrio cholerae O1 2010EL-1786 (Prokaryotes > Bacteria > other Gammaproteobacteria > Vibrio)
Derived from the reference map by orthology, which does not show that the pathway is active here.

Reactions:
* L-Aspartate => 4-Phospho-L-aspartate. ATP + L-Aspartate <=> ADP + 4-Phospho-L-aspartate (R00480, EC 2.7.2.4). Catalysed by aspartate kinase: Vch1786_II0512, lysC (Vch1786_I2701), Vch1786_I2852; bifunctional aspartokinase / homoserine dehydrogenase 1: thrA (Vch1786_I1853); bifunctional aspartokinase / homoserine dehydrogenase 2: metL (Vch1786_I2177).
* Sulfate => Adenylyl sulfate. ATP + Sulfate <=> Diphosphate + Adenylyl sulfate (R00529, EC 2.7.7.4). Catalysed by sulfate adenylyltransferase subunit 1: cysN (Vch1786_I2054); sulfate adenylyltransferase subunit 2: cysD (Vch1786_I2055).
* Pyruvate + L-Aspartate 4-semialdehyde => (2S,4S)-4-Hydroxy-2,3,4,5-tetrahydrodipicolinate. L-Aspartate 4-semialdehyde + Pyruvate <=> (2S,4S)-4-Hydroxy-2,3,4,5-tetrahydrodipicolinate + H2O (R10147, EC 4.3.3.7). Catalysed by 4-hydroxy-tetrahydrodipicolinate synthase: dapA (Vch1786_I1646).
* (2S,4S)-4-Hydroxy-2,3,4,5-tetrahydrodipicolinate => 2,3,4,5-Tetrahydrodipicolinate. 2,3,4,5-Tetrahydrodipicolinate + NAD+ + H2O <=> (2S,4S)-4-Hydroxy-2,3,4,5-tetrahydrodipicolinate + NADH + H+ (R04198, EC 1.17.1.8). Catalysed by 4-hydroxy-tetrahydrodipicolinate reductase: Vch1786_I1882.
* (2S,4S)-4-Hydroxy-2,3,4,5-tetrahydrodipicolinate => 2,3,4,5-Tetrahydrodipicolinate. 2,3,4,5-Tetrahydrodipicolinate + NADP+ + H2O <=> (2S,4S)-4-Hydroxy-2,3,4,5-tetrahydrodipicolinate + NADPH + H+ (R04199, EC 1.17.1.8). Catalysed by 4-hydroxy-tetrahydrodipicolinate reductase: Vch1786_I1882.

Other genes on the map:
* asd (Vch1786_I1527): aspartate-semialdehyde dehydrogenase [K00133; EC 1.2.1.11]
* Vch1786_I1598: aspartate-semialdehyde dehydrogenase [K00133; EC 1.2.1.11]

Compounds on the reference map, across all species:
S-Adenosyl-L-methionine; Pyruvate; L-Aspartate; Sulfate; L-Arginine; L-Serine; L-Tyrosine; L-Threonine; Adenylyl sulfate; L-Aspartate 4-semialdehyde; Isonocardicin A; 3-(4-Hydroxyphenyl)pyruvate; Nocardicin E; Nocardicin A; 4-Phospho-L-aspartate; (S)-4-Hydroxymandelate; 4-Hydroxyphenylglyoxylate; 2,3,4,5-Tetrahydrodipicolinate; N-Acetyl-L-2-amino-6-oxopimelate; L-4-Hydroxyphenylglycine; SQ 26180; Nocardicin C; Isonocardicin C; Nocardicin G; (2S,4S)-4-Hydroxy-2,3,4,5-tetrahydrodipicolinate; C20911; C20912; C20913; C20914; C20915; C20916; Tabtoxin; Tabtoxinine-beta-lactam; Isotabtoxin; Tabtoxinine-delta-lactam; N1-Acetyl-tabtoxinine-beta-lactam; Sulfazecin; MM 42842; 3alpha-Hydroxy-3-aminoacylmonobactamic acid

The pathway described above: Monobactam biosynthesis - Vibrio cholerae O1 2010EL-1786
KEGG pathway vce00261
Class: Metabolism > Biosynthesis of other secondary metabolites

Monobactams are beta-lactam antibiotics containing a monocyclic beta-lactam nucleus, which is structurally different from penicillin and cephalosporin core structures with another fused ring. This diagram shows biosynthesis of nocardicin A, a naturally occurring monobactam, via the pentapeptide formed by condensation of L-4-hydroxyphenylglycine (L-pHPG), L-arginine and L-serine. Other naturally occurring monobactams are also shown but the biosynthetic pathway is not yet fully characterized. Sulfazecin and other 3-aminomonobactamic acid derivatives are derived from serine or threonine, and tabtoxinine-beta-lactam is a phytotoxin. Aztreonam, a synthetic monobactam originally isolated as SQ 26,180 from Chromobacterium violaceum, is the first clinically used monobactam.

Related pathways:
* Alanine, aspartate and glutamate metabolism; Glycine, serine and threonine metabolism; Lysine biosynthesis; Phenylalanine, tyrosine and tryptophan biosynthesis
